Pentose and glucuronate interconversions in Streptococcus agalactiae BSU178
Subsystem of AGORA2 Streptococcus agalactiae BSU178, a genome-scale metabolic model of Streptococcus agalactiae BSU178, version 2.01. It holds 15 reactions and 20 genes.

1. D-Arabinonate hydro-lyase (ABNTHL)
   D-Arabinonate <-> 2-Dehydro-3-deoxy-D-xylonate + H2O  (cytosol)
   Genes: WP_001270886.1

2. L-arabinitol:NADP oxidoreductase (ABTOXy), EC 1.1.1.21
   L-arabinitol + NADP+ <-> L-arabinose + H+ + NADPH  (cytosol)
   Genes: SAG0104_RS121925
   MetaNetX MNXR757

3. L-arabinose isomerase (ARAI), EC 5.3.1.4
   L-arabinose <-> L-Ribulose  (cytosol)
   Genes: WP_001294264.1 or SAG0104_RS120710 or SAG0104_RS120880
   MetaNetX MNXR5440

4. ATP:D-galacturonate 1-phosphotransferase (GLRNTPT)
   ATP + D-Galacturonate <-> ADP + D-Galacturonate 1-phosphate  (cytosol)
   Genes: udk

5. glucuronate isomerase (D-glucuronate) (GUI1), EC 5.3.1.12
   D-glucuronate <-> D-Fructuronate  (cytosol)
   Genes: SAG0104_RS119700 or uxaC
   MetaNetX MNXR2849

6. Mannonate oxidoreductase (MANAO), EC 1.1.1.57
   D-Mannonate + NAD+ <-> D-Fructuronate + H+ + NADH  (cytosol)
   Genes: SAG0104_RS119710
   MetaNetX MNXR3421

7. glucuronate isomerase (D-galacturonate) (GUI2), EC 5.3.1.12
   D-Galacturonate <-> D-Tagaturonate  (cytosol)
   Genes: SAG0104_RS119700 or uxaC
   MetaNetX MNXR84894

8. D-mannonate hydrolyase (MNNH), EC 4.2.1.8
   D-Mannonate -> 2-Dehydro-3-deoxy-D-gluconate + H2O  (cytosol)
   Genes: SAG0104_RS119705 or QOR44_RS03345
   MetaNetX MNXR3617

9. 2-dehydro-3-deoxygluconokinase (DDGLK), EC 2.7.1.178, 2.7.1.45
   2-Dehydro-3-deoxy-D-gluconate + ATP -> 2-Dehydro-3-deoxy-D-gluconate 6-phosphate + ADP + H+  (cytosol)
   Genes: SAG0104_RS119680 or SAG0104_RS122295

10. L-ribulose-5-phosphate 3-epimerase (RB5PE), EC 5.1.3.22, 5.-.-.-
   L-Ribulose 5-phosphate <-> L-Xylulose 5-phosphate  (cytosol)
   Genes: 1154829.3.259_38.peg
   MetaNetX MNXR5347

11. L-ribulose-phosphate 4-epimerase (RBP4E), EC 5.1.3.4
   L-Ribulose 5-phosphate <-> D-xylulose 5-phosphate(2-)  (cytosol)
   Genes: SAG0104_RS121590 or WP_001129979.1
   MetaNetX MNXR4588

12. Rhamnulose-1-phosphate aldolase (xylulose-1-phosphate) (RMPA2), EC 4.1.2.19
   L-Xylulose 1-phosphate -> Dihydroxyacetone phosphate + glycolaldehyde  (cytosol)
   Genes: SAG0104_RS121535
   MetaNetX MNXR55400

13. UDP galactose:undecaprenyl-phosphate galactose phosphotransferase (UCPGPT)
   Undecaprenyl phosphate + UDP-D-galactose(2-) <-> alpha-D-Galactosyl-diphosphoundecaprenol + UMP  (cytosol)
   Genes: SAG0104_RS118780

14. UDP-glucose 4,6-hydro-lyase (UDP-4-dehydro-6-deoxy-D-glucose-forming) (UDPG46HL)
   UDPglucose <-> H2O + UDP-4-dehydro-6-deoxy-D-glucose  (cytosol)
   Genes: QOR44_RS03345 or SAG0104_RS119705

15. xylose isomerase (XYLI1), EC 5.3.1.5
   aldehydo-D-xylose <-> D-xylulose  (cytosol)
   Genes: SAG0104_RS116335 or QOR44_RS02235
   MetaNetX MNXR93714